# Cardiolipin Biosynthesis CL(16:0/20:5(5Z,8Z,11Z,14Z,17Z)/18:1(9Z)/22:5(4Z,7Z,10Z,13Z,16Z)) (SMP0207614)

Organism: Homo sapiens
Category: Metabolic

## Description
Cardiolipin (CL) is an important component of the inner mitochondrial membrane where it constitutes about 20% of the total lipid composition. It is essential for the optimal function of numerous enzymes that are involved in mitochondrial energy metabolism (Wikipedia). Cardiolipin biosynthesis occurs mainly in the mitochondria, but there also exists an alternative synthesis route for CDP-diacylglycerol that takes place in the endoplasmic reticulum. This second route may supplement this pathway. All membrane-localized enzymes are coloured dark green in the image. First, dihydroxyacetone phosphate (or glycerone phosphate) from glycolysis is used by the cytosolic enzyme glycerol-3-phosphate dehydrogenase [NAD(+)] to synthesize sn-glycerol 3-phosphate. Second, the mitochondrial outer membrane enzyme glycerol-3-phosphate acyltransferase esterifies an acyl-group to the sn-1 position of sn-glycerol 3-phosphate to form 1-acyl-sn-glycerol 3-phosphate (lysophosphatidic acid or LPA). Third, the enzyme 1-acyl-sn-glycerol-3-phosphate acyltransferase converts LPA into phosphatidic acid (PA or 1,2-diacyl-sn-glycerol 3-phosphate) by esterifying an acyl-group to the sn-2 position of the glycerol backbone. PA is then transferred to the inner mitochondrial membrane to continue cardiolipin synthesis. Fourth, magnesium-dependent phosphatidate cytidylyltransferase catalyzes the conversion of PA into CDP-diacylglycerol. Fifth, CDP-diacylglycerol--glycerol-3-phosphate 3-phosphatidyltransferase synthesizes phosphatidylglycerophosphate (PGP). Sixth, phosphatidylglycerophosphatase and protein-tyrosine phosphatase dephosphorylates PGP to form phosphatidylglycerol (PG). Last, cardiolipin synthase catalyzes the synthesis of cardiolipin by transferring a phosphatidyl group from a second CDP-diacylglycerol to PG. It requires a divalent metal cation cofactor.

## Reactions among these elements
1. Dihydroxyacetone phosphate + NADH => Glycerol 3-phosphate + NAD; catalyst: Glycerol-3-phosphate dehydrogenase [NAD(+)], cytoplasmic (GPD1)
2. CDP-DG(16:0/20:5(5Z,8Z,11Z,14Z,17Z)) + Glycerol 3-phosphate => PGP(16:0/20:5(5Z,8Z,11Z,14Z,17Z)) + Cytidine monophosphate; catalyst: CDP-diacylglycerol--glycerol-3-phosphate 3-phosphatidyltransferase, mitochondrial
3. LysoPA(16:0/0:0) + Eicosapentaenoyl-CoA => Coenzyme A + PA(16:0/20:5(5Z,8Z,11Z,14Z,17Z)); catalyst: 1-Acyl-sn-glycerol-3-phosphate acyltransferase epsilon

## Proteins
Glycerol-3-phosphate dehydrogenase [NAD(+)], cytoplasmic (GPD1, P21695); 1-Acyl-sn-glycerol-3-phosphate acyltransferase epsilon (AGPAT5, Q9NUQ2); Phosphatidate cytidylyltransferase 2 (CDS2, O95674); CDP-diacylglycerol--glycerol-3-phosphate 3-phosphatidyltransferase, mitochondrial (PGS1, Q32NB8); Phosphatidylglycerophosphatase and protein-tyrosine phosphatase 1 (PTPMT1, Q8WUK0); Cardiolipin synthase (CRLS1, Q9UJA2); Glycerol-3-phosphate acyltransferase

## Genes in the diagram
GPAM

## Metabolites
CDP-DG(16:0/20:5(5Z,8Z,11Z,14Z,17Z)); CDP-DG(18:1(9Z)/22:5(4Z,7Z,10Z,13Z,16Z)); Coenzyme A; Cytidine monophosphate; Cytidine triphosphate; Dihydroxyacetone phosphate; Eicosapentaenoyl-CoA; Glycerol 3-phosphate; Hydrogen Ion; LysoPA(16:0/0:0); NAD; NADH; PA(16:0/20:5(5Z,8Z,11Z,14Z,17Z)); PG(16:0/16:0); PGP(16:0/20:5(5Z,8Z,11Z,14Z,17Z)); Phosphate; Pyrophosphate; Water

## References
PMID 16678169, PMID 21173190, PMID 22409430, PMID 18238778, PMID 24549054, PMID 7772607, PMID 14702039, PMID 17974005